One subsystem of AGORA2 Enterococcus faecalis 7330259 5, a genome-scale metabolic model of Enterococcus faecalis 7330259 5, version 2.01: 10 reactions and 10 genes.

- cellobiose + H2O -> 2 D-glucose in the cytosol. 1,4-beta-D-Glucan glucohydrolase (EC 3.2.1.21), encoded by Q9Y_RS04455 or Q9Y_RS15420 or Q9Y_RS04480 or Q9Y_RS05925.
- H2O + alpha-Methyl-D-glucoside <-> D-glucose + methanol in the cytosol. beta-glucosidase (methyl-alpha-D-glucoside) (EC 3.2.1.21), encoded by Q9Y_RS05925 or Q9Y_RS04455 or Q9Y_RS04480 or Q9Y_RS15420.
- H2O + beta-Methylglucoside <-> D-glucose + methanol in the cytosol. beta-glucosidase (EC 3.2.1.21), encoded by Q9Y_RS05925 or Q9Y_RS04480 or Q9Y_RS15420 or Q9Y_RS04455.
- Maltose + phosphate <-> beta D-Glucose 1-phosphate + D-glucose in the cytosol. Maltose phosphorylase (EC 2.4.1.8), encoded by Q9Y_RS15020 and unknown gene.
- phosphate + Trehalose <-> beta D-Glucose 1-phosphate + D-glucose in the cytosol. alpha,alpha-Trehalose:orthophosphate beta-D-glucosyltransferase (EC 2.4.1.64), encoded by unknown gene and Q9Y_RS15020.
- H2O + Sucrose 6-phosphate -> D-Fructose + D-Glucose 6-phosphate in the cytosol. beta-fructofuranosidase (EC 3.2.1.26), no gene assigned.
- phosphate + alpha,alpha-Trehalose 6-phosphate <-> D-Glucose 1-phosphate + D-Glucose 6-phosphate in the cytosol. trehalose 6-phosphate:phosphate b-D-glucosyltransferase (EC 2.4.1.216), encoded by Q9Y_RS12330.
- H2O + Maltose -> 2 D-glucose in the cytosol. Alpha-Glucosidase (EC 3.2.1.20), encoded by Q9Y_RS05015.
- H2O + Maltose 6-phosphate -> D-Glucose 6-phosphate + D-glucose in the cytosol. maltose-6-phosphate hydrolase (EC 3.2.1.122), no gene assigned.
- Acetyl-CoA + Maltose <-> Acetyl-maltose + CoA in the cytosol. maltose O-acetyltransferase (EC 2.3.1.79), encoded by Q9Y_RS03620 or Q9Y_RS15690 or Q9Y_RS11410.

Subsystem: Starch and sucrose metabolism